SRR9205638.asm1 (Gibbons-Lab/2021_microbiome_course_data): Metabolite Repair
Organism: an organism or community that the file does not name
8 reactions and 1 gene.
The model file names no subsystems; reactions are grouped by the subsystem or pathway that their identifiers have in BiGG, VMH, KEGG or MetaCyc, so a group may be only a fragment of its pathway.

reaction | equation | compartment | EC | gene rule | PMID
NADH hydratase | H2O + NADH => (R)-NADHX | cytosol | - | k141_61_349 (can also be spontaneous) | -
NADHX epimerase | Adenosine 5'-(3-{5-[(2S)-5-carbamoyl-2-hydroxy-3,4-dihydropyridin-1-yl]-5-deoxy-?-D-ribofuranosyl} dihydrogen diphosphate) <=> (R)-NADHX | cytosol | - | - | -
NADH hydratase | H2O + NADH => Adenosine 5'-(3-{5-[(2S)-5-carbamoyl-2-hydroxy-3,4-dihydropyridin-1-yl]-5-deoxy-?-D-ribofuranosyl} dihydrogen diphosphate) | cytosol | - | k141_61_349 (can also be spontaneous) | -
NADHX dehydratase | ADP + Adenosine 5'-(3-{5-[(2S)-5-carbamoyl-2-hydroxy-3,4-dihydropyridin-1-yl]-5-deoxy-?-D-ribofuranosyl} dihydrogen diphosphate) => AMP + H+ + NADH + Phosphate | cytosol | - | - | -
NADPH hydratase | H2O + NADPH => (R)-NADPHX | cytosol | - | k141_61_349 (can also be spontaneous) | -
NADPHX epimerase | (R)-NADPHX <=> (S)-NADPHX | cytosol | - | - | -
NADPHX dehydratase | ADP + (S)-NADPHX => AMP + H+ + NADPH + Phosphate | cytosol | - | - | -
NADPH hydratase | H2O + NADPH => (S)-NADPHX | cytosol | - | k141_61_349 (can also be spontaneous) | -